One subsystem of 682147.3 (emmamglass/Gardnerella_Pangenome), a genome-scale metabolic model of Gardnerella vaginalis AMD: 5 reactions and 4 genes.
The model file names no subsystems; reactions are grouped by the subsystem or pathway that their identifiers have in BiGG, VMH, KEGG or MetaCyc, so a group may be only a fragment of its pathway.
Gene identifiers with a prefix, such as hde:HDEF_2129, appear to be sequence matches in KEGG and can belong to other species.

1. Glyoxalase Ii, EC 3.1.2.6
   (R)-S-Lactoylglutathione + H2O <=> GSH + D-Lactate + H+  (cytosol)
   Genes: hde:HDEF_2129

2. NTP:pyruvate O2-phosphotransferase, EC 2.7.1.40
   NTP + Pyruvate <=> NDP + Phosphoenolpyruvate + H+  (cytosol)
   Genes: gva:HMPREF0424_0607

3. Phosphoenolpyruvate Carboxylase, EC 4.1.1.31
   H2O + CO2 + Phosphoenolpyruvate <=> Phosphate + Oxaloacetate + H+  (cytosol)
   Genes: gva:HMPREF0424_0018

4. Pyruvate Formate Lyase, EC 2.3.1.54
   CoA + Pyruvate <=> Acetyl-CoA + Formate  (cytosol)
   Genes: gva:HMPREF0424_0886

5. Acetyl-Coa:Glyoxylate C-Acetyltransferase (Thioester-Hydrolysing, Carboxymethyl-Forming), EC 2.3.3.9, 4.1.3.2
   Glyoxalate + H2O + Acetyl-CoA => CoA + H+ + L-Malate  (cytosol)

Subsystem: Pyruvate metabolism